AGORA2 Enterococcus faecalis Merz192, a genome-scale metabolic model of Enterococcus faecalis Merz192: subsystems with one or two reactions

Benzoate degradation
- 2-Hydroxymuconate <=> 4-Oxalocrotonate in the cytosol. 4-oxalocrotonate tautomerase (EC 5.3.2.6), encoded by WU5_RS04930.

Aminobenzoate degradation
- 4-nitrophenyl phosphate(2-) + H2O => H+ + phosphate + 4-Hydroxynitrobenzene, p-Nitrophenol in the cytosol. 4-Nitrophenyl phosphate phosphohydrolase (EC 3.1.3.1, 3.1.3.2, 3.1.3.41), encoded by WU5_RS05755.

Ascorbate and aldarate metabolism
- L-ascorbate-6-phosphate + H2O => 3-keto-L-gulonate-6-phosphate + H+ in the cytosol. L-ascorbate 6-phosphate lactonase (EC 3.1.1.-), encoded by WU5_RS11665.

Biotin metabolism
- Holocarboxylase (biotin covalent bound to Lys residue of apoC) + ATP + Bicarbonate => ADP + Carboxybiotin-carboxyl-carrier protein + H+ + phosphate in the cytosol. biotin-carboxyl-carrier-protein:carbon-dioxide ligase (ADP-forming), encoded by unknown gene and WU5_RS06970 and WU5_RS05030 and WU5_RS05040.

Nucleotide sugar metabolism
- dTTP + D-Glucose 1-phosphate + H+ => dTDP-glucose(2-) + Diphosphate in the cytosol. Glucose-1-Phosphate Thymidylyltransferase (EC 2.7.7.24), encoded by WU5_RS16035.
- dTDP-glucose(2-) => dTDP-4-dehydro-6-deoxy-alpha-D-glucose(2-) + H2O in the cytosol. DTDPglucose 4, 6-Dehydratase (EC 4.2.1.46), encoded by WU5_RS16025.

Heparan sulfate degradation
- H2O + Lactulose => D-Fructose + D-Galactose in the cytosol. B-galactosidase (Lactulose), encoded by 1169248.3.738_15.peg.

tRNA Charging
- L-Glutamyl-tRNA(Glu) + H+ + NADPH => L-Glutamate 1-semialdehyde + NADP+ + tRNA (Glu) in the cytosol. glutamyl-tRNA reductase (EC 1.2.1.70), no gene assigned.
- ATP + L-glutamate + tRNA (Glu) => AMP + L-Glutamyl-tRNA(Glu) + Diphosphate in the cytosol. Glutamyl-tRNA synthetase (EC 6.1.1.17), encoded by WU5_RS04010.

Tetrahydrobiopterin metabolism
- GTP + H2O => 7,8-dihydroneopterin 3-triphosphate(4-) + Formate + H+ in the cytosol. GTP Cyclohydrolase I (EC 3.5.4.16), encoded by 1169248.3.2887_1.peg.

Miscellaneous
- CO2 + H2O <=> H+ + Bicarbonate in the cytosol. Carboxylic Acid Dissociation (EC 4.2.1.1), no gene assigned.

Selenoamino acid metabolism
- H2O + selenomethionine <=> 2-Oxobutanoate + Methaneselenol + Ammonium in the cytosol. Cystathionine Gamma-Lyase (EC 4.4.1.1), encoded by 1169248.3.288.peg.
- ATP + H2O + Selenide => AMP + phosphate + Selenophosphate in the cytosol. Selenophosphate Synthase (EC 2.7.9.3), encoded by WU5_RS17115.

Unassigned
- H+ + Oxaloacetate => CO2 + Pyruvate in the cytosol. Oxaloacetate Decarboxylase (EC 1.1.1.38, 1.1.1.40, 4.1.1.-, 4.1.1.3), encoded by WU5_RS03720 or WU5_RS03760 or WU5_RS03755 or WU5_RS03715.
- ATP + D-glycerate => 3-Phospho-D-glycerate + ADP + H+ in the cytosol. ATP:(R)-Glycerate 3-Phosphotransferase Ec:2.7.1.31, encoded by WU5_RS17475.

Oxidative phosphorylation
- H2O + Diphosphate => H+ + 2 phosphate in the cytosol. Inorganic Diphosphatase (EC 3.6.1.1), encoded by WU5_RS13745.

Lipoate metabolism
- ATP + Lipoate <=> lipoyl-AMP(1-) + Diphosphate in the cytosol. RE1944 (EC 2.3.1.65), encoded by WU5_RS17940 or WU5_RS08995.

Lipopolysaccharide biosynthesis
- dTDP-4-dehydro-6-deoxy-L-mannose(2-) + H+ + NADPH <=> dTDP-L-rhamnose + NADP+ in the cytosol. dTDP-4-dehydrorhamnose reductase, reversible (EC 1.1.1.133), encoded by WU5_RS16020.

Others
- H2O + Peptide-L-methionine + Oxidized thioredoxin <=> Peptide-L-methionine (R)-S-oxide + Reduced thioredoxin in the cytosol. Peptide-methionine thioredoxin-disulfide S-oxidoreductase, encoded by WU5_RS06655.

Sulfur metabolism
- H+ + NADPH + Oxidized thioredoxin <=> NADP+ + Reduced thioredoxin in the cytosol. Thioredoxin reductase (EC 1.8.1.9), encoded by WU5_RS12755 or WU5_RS05145.